Cholesterol metabolism in Enterococcus faecalis B1623
Subsystem of AGORA2 Enterococcus faecalis B1623, a genome-scale metabolic model of Enterococcus faecalis B1623, version 2.01. It holds 4 reactions and 5 genes.

reaction | equation | compartment | EC | gene rule | PMID
Dimethylallyltranstransferase | Dimethylallyl diphosphate + Isopentenyl diphosphate => Geranyl diphosphate + Diphosphate | cytosol | 2.5.1.1 | unknown genes and S9C_RS10970 and unknown gene | -
Geranyltranstransferase | Geranyl diphosphate + Isopentenyl diphosphate => Farnesyl diphosphate + Diphosphate | cytosol | 2.5.1.10 | unknown genes and S9C_RS10970 and unknown gene | -
Farnesyltranstransferase | Farnesyl diphosphate + Isopentenyl diphosphate => 2-trans,6-trans,10-trans-geranylgeranyl diphosphate(3-) + Diphosphate | cytosol | 2.5.1.29 | (S9C_RS16205 or S9C_RS06145) or S9C_RS06140 | -
Farnesyltranstransferase (Trans, Trans, Cis-Geranylgeranyl Diphosphate-Generating) | Farnesyl diphosphate + Isopentenyl diphosphate => Diphosphate + trans,trans,cis-Geranylgeranyl diphosphate | cytosol | 2.5.1.- | S9C_RS18070 | -

Genes: S9C_RS10970, S9C_RS16205, S9C_RS06145, S9C_RS06140, S9C_RS18070